Path2Models BMID000000141027: Benzoate degradation
Organism: Halalkalicoccus jeotgali (strain DSM 18796 / CECT 7217 / JCM 14584 / KCTC 4019 / B3)
4 reactions and 8 genes.
The model assigns no subsystems; reactions are grouped by the KEGG pathway of their KEGG reaction, so a group may be only a fragment of its pathway. Arrows are two-way because the pipeline did not curate directions.

reaction | equation | compartment | EC | gene rule | PMID
Acetyl-CoA:acetyl-CoA C-acetyltransferase | CoA + acetoacetyl-CoA(4-) <-> 2 acetyl-CoA(4-) | intracellular | 2.3.1.16, 2.3.1.9 | HACJB3_RS09285 or HACJB3_RS11130 or HACJB3_RS14970 | -
Succinyl-CoA:acetyl-CoA C-acyltransferase | CoA + 3-oxoadipyl-CoA(5-) <-> acetyl-CoA(4-) + succinyl-CoA(5-) | intracellular | 2.3.1.-, 2.3.1.16, 2.3.1.174 | HACJB3_RS03860 | -
(S)-3-Hydroxybutanoyl-CoA:NADP+ oxidoreductase | H(+) + acetoacetyl-CoA(4-) + NADPH <-> (S)-3-hydroxybutanoyl-CoA(4-) + NADP(+) | intracellular | 1.1.1.157, 1.1.1.35 | HACJB3_RS02570 or HACJB3_RS11100 or HACJB3_RS15075 or HACJB3_RS08600 | -
(S)-3-Hydroxybutanoyl-CoA hydro-lyase | H2O + crotonoyl-CoA(4-) <-> (S)-3-hydroxybutanoyl-CoA(4-) | intracellular | 4.2.1.-, 4.2.1.116, 4.2.1.17, 4.2.1.55 | HACJB3_RS08600 | -

Genes: HACJB3_RS09285, HACJB3_RS11130, HACJB3_RS14970, HACJB3_RS02570, HACJB3_RS11100, HACJB3_RS15075, HACJB3_RS08600, HACJB3_RS03860